One subsystem of AGORA2 Enterococcus faecalis TX4000, a genome-scale metabolic model of Enterococcus faecalis TX4000, version 2.01: 9 reactions and 15 genes.

1. 2-Hydroxybutyrate:NAD+ Oxidoreductase, EC 1.1.1.27
   2-Hydroxybutyrate + NAD+ ⇌ 2-Oxobutanoate + H+ + NADH  (cytosol)
   Genes: HMPREF9496_RS05665 or WP_002358635.1 or HMPREF9496_RS13995 or WP_002356251.1
   Rhea 36374; KEGG R01000; MetaNetX MNXR94796

2. 2-Oxobutanoate formate lyase, EC 2.3.1.54
   2-Oxobutanoate + CoA → Formate + Propanoyl-CoA  (cytosol)
   Genes: HMPREF9496_RS11635
   MetaNetX MNXR3938

3. Phosphate acetyltransferase, EC 2.3.1.8
   phosphate + Propanoyl-CoA → CoA + Propanoyl phosphate  (cytosol)
   Genes: WP_002355836.1 or HMPREF9496_RS09665
   MetaNetX MNXR4501

4. Propionate kinase, EC 2.7.2.1
   ADP + Propanoyl phosphate ⇌ ATP + Propionate  (cytosol)
   Genes: HMPREF9496_RS13800 or WP_002357064.1
   MetaNetX MNXR4375

5. S 2 Methyl 3 oxopropanoyl CoA pyruvate carboxyltransferase
   (S)-methylmalonyl-CoA(5-) + Pyruvate ⇌ Oxaloacetate + Propanoyl-CoA  (cytosol)
   Genes: WP_002357411.1 or HMPREF9496_RS11135
   MetaNetX MNXR84576

6. Malonyl CoA pyruvate carboxytransferase
   Malonyl-CoA + Pyruvate ⇌ Acetyl-CoA + Oxaloacetate  (cytosol)
   Genes: WP_002357411.1 or HMPREF9496_RS11135
   MetaNetX MNXR14578

7. Acetoacetyl Coenzyme A:Acetate Coa-Transferase, EC 6.2.1.16
   Acetoacetate + ATP + CoA → Acetoacetyl-CoA + AMP + Diphosphate  (cytosol)
   Genes: unknown gene and HMPREF9496_RS15820
   Rhea 16120; KEGG R01357; MetaNetX MNXR95136

8. ATP:branched-chain-fatty-acid 1-phosphotransferase
   ATP + H+ + Isobutyrate, 2-Methylpropanoate ⇌ 2-Methylpropanoyl phosphate + ADP  (cytosol)
   Genes: WP_002385384.1

9. 3-Oxopropanoate:NADP+ oxidoreductase (decarboxylating, CoA-acetylating)
   CoA + 3-oxopropanoate + NADP+ ⇌ H+ + Malonyl-CoA + NADPH  (cytosol)
   Genes: WP_002377801.1 or HMPREF9496_RS12590
   MetaNetX MNXR8994

Subsystem: Propanoate metabolism